purine nucleobases degradation II (anaerobic) in Odoribacter splanchnicus DSM 20712
Subsystem of Generated by homology with MetaCyc database (JunGeng/Microbiota-D3), a genome-scale metabolic model of Odoribacter splanchnicus DSM 20712. It holds 6 reactions and 6 genes.

reaction | equation | compartment | EC | gene rule | PMID
GLYOHMETRANS-RXN: serine hydroxymethyltransferase;5,10-methylenetetrahydrofolate:glycine hydroxymethyltransferase | L-serine + H4PteGlun <-> glycine + (-)CH2H4folate + H2O | system | 2.1.2.1 | glyA | -
METHYLENETHFDEHYDROG-NADP-RXN: NADP-dependent methylene tetrahydrofolate dehydrogenase;NADP+-dependent methylenetetrahydrofolate dehydrogenase;NADP-dependent methylenetetrahydrofolate dehydrogenase;5,10-methylenetetrahydrofolate:NADP+ oxidoreductase | (-)CH2H4folate + NADP+ <-> 5-10-METHENYL-THF-GLU-N + NADPH | system | 1.5.1.5 | WP_041557033.1 | -
METHENYLTHFCYCLOHYDRO-RXN: methenyl tetrahydrofolate cyclohydrolase;methenyltetrahydrofolate cyclohydrolase;5,10-methenyltetrahydrofolate 5-hydrolase (decyclizing);5,10-methenyl-tetrahydropteroyl-[gamma-Glu] 5-hydrolase (decyclizing) | 5-10-METHENYL-THF-GLU-N + H2O <-> FORMYL-THF-GLU-N + H+ | system | 3.5.4.9 | ftcD or WP_041557033.1 | -
ACETATEKIN-RXN: acetate kinase | acetate + ATP <-> acetyl phosphate + ADP | system | 2.7.2.1 | CKW01_RS03320 | -
PHOSACETYLTRANS-RXN: phosphate acetyltransferase;phosphotransacetylase | acetyl-CoA + phosphate <-> acetyl phosphate + CoA | system | 2.3.1.8 | pta | -
PYRUFLAVREDUCT-RXN: pyruvate synthase;pyruvate:ferredoxin oxidoreductase;pyruvate ferredoxin oxidoreductase;pyruvate-ferredoxin oxidoreductase | CoA + 2 Oxidized-ferredoxins + pyruvate <-> acetyl-CoA + CO2 + H+ + 2 Reduced-ferredoxins | system | 1.2.7.1 | nifJ | -

Genes: glyA, CKW01_RS03320, nifJ, pta, WP_041557033.1, ftcD